AGORA 1.03 Bacteroides cellulosilyticus DSM 14838: Terpenoid backbone biosynthesis
Organism: Bacteroides cellulosilyticus DSM 14838
10 reactions and 7 genes.

1. 1-deoxy-D-xylulose 5-phosphate synthase (DXPS), EC 2.2.1.7
   Glyceraldehyde 3-phosphate + H+ + pyruvate => CO2 + 1-deoxy-D-xylulose 5-phosphate  (cytosol)
   Genes: 537012.5.peg.2783

2. 1-deoxy-D-xylulose reductoisomerase, reversible (DXPRIr)
   1-deoxy-D-xylulose 5-phosphate + H+ + NADPH <=> 2-C-methyl-D-erythritol 4-phosphate + NADP+  (cytosol)
   Genes: 537012.5.peg.4859

3. 2-C-methyl-D-erythritol 4-phosphate cytidylyltransferase (MEPCT), EC 2.7.7.60
   2-C-methyl-D-erythritol 4-phosphate + CTP + H+ => 4-(cytidine 5-diphospho)-2-C-methyl-D-erythritol + Diphosphate  (cytosol)
   Genes: 537012.5.peg.674

4. 4-(cytidine 5-diphospho)-2-C-methyl-D-erythritol kinase (CDPMEK), EC 2.7.1.148
   4-(cytidine 5-diphospho)-2-C-methyl-D-erythritol + ATP => 2-phospho-4-(cytidine 5-diphospho)-2-C-methyl-D-erythritol + ADP + H+  (cytosol)
   Genes: 537012.5.peg.3859

5. 2-C-methyl-D-erythritol 2,4-cyclodiphosphate synthase (MECDPS), EC 4.6.1.12
   2-phospho-4-(cytidine 5-diphospho)-2-C-methyl-D-erythritol => 2-C-methyl-D-erythritol 2,4-cyclodiphosphate + CMP  (cytosol)
   Genes: 537012.5.peg.921

6. 2C-methyl-D-erythritol 2,4 cyclodiphosphate dehydratase (MECDPDH2)
   2-C-methyl-D-erythritol 2,4-cyclodiphosphate + NADH => 1-hydroxy-2-methyl-2-(E)-butenyl 4-diphosphate + H2O + NAD+  (cytosol)
   Genes: 537012.5.peg.2200

7. 1-hydroxy-2-methyl-2-(E)-butenyl 4-diphosphate reductase (dmpp) (DMPPS), EC 1.17.1.2
   1-hydroxy-2-methyl-2-(E)-butenyl 4-diphosphate + H+ + NADH => Dimethylallyl diphosphate + H2O + NAD+  (cytosol)
   Genes: 537012.5.peg.828

8. 4-hydroxy-3-methylbut-2-enyl diphosphate reductase (NADP), reversible (DMPPS2r)
   1-hydroxy-2-methyl-2-(E)-butenyl 4-diphosphate + H+ + NADPH <=> Dimethylallyl diphosphate + H2O + NADP+  (cytosol)
   Genes: 537012.5.peg.828

9. 1-hydroxy-2-methyl-2-(E)-butenyl 4-diphosphate reductase (ipdp) (IPDPS), EC 1.17.1.2
   1-hydroxy-2-methyl-2-(E)-butenyl 4-diphosphate + H+ + NADH => H2O + Isopentenyl diphosphate + NAD+  (cytosol)
   Genes: 537012.5.peg.828

10. isopentenyl-diphosphateNAD(P)+ oxidoreductase (IPDPS2)
   1-hydroxy-2-methyl-2-(E)-butenyl 4-diphosphate + H+ + NADPH => H2O + Isopentenyl diphosphate + NADP+  (cytosol)
   Genes: 537012.5.peg.828